Organism: Homo sapiens
Category: Metabolite Pathway / Metabolic

Summary
A triglyceride (TG, triacylglycerol, TAG, or triacylglyceride) is an ester derived from glycerol and three fatty acids. Triglycerides are the main constituents of body fat in humans and other animals, as well as vegetable fat. They are also present in the blood to enable the bidirectional transference of adipose fat and blood glucose from the liver, and are a major component of human skin oils. (Wikipedia) De novo biosynthesis of triglycerides is also known as the phosphatidic acid pathway, and it is mainly associated with the liver and adipose tissue. All membrane-localized enzymes are coloured dark green in the image. First, dihydroxyacetone phosphate (or glycerone phosphate) from glycolysis is used by the cytosolic enzyme glycerol-3-phosphate dehydrogenase [NAD(+)] to synthesize sn-glycerol 3-phosphate. Second, the mitochondrial outer membrane enzyme glycerol-3-phosphate acyltransferase esterifies an acyl-group to the sn-1 position of sn-glycerol 3-phosphate to form 1-acyl-sn-glycerol 3-phosphate (lysophosphatidic acid or LPA). The next three steps are localized to the endoplasmic reticulum membrane. The enzyme 1-acyl-sn-glycerol-3-phosphate acyltransferase converts LPA into phosphatidic acid (1,2-diacyl-sn-glycerol 3-phosphate) by esterifying an acyl-group to the sn-2 position of the glycerol backbone. Next, magnesium-dependent phosphatidate phosphatase catalyzes the conversion of phosphatidic acid into diacylglycerol. Last, the enzyme diacylglycerol O-acyltransferase synthesizes triacylglycerol from diacylglycerol and a fatty acyl-CoA.

Reactions and transport
1. NADH + Dihydroxyacetone phosphate + Hydrogen Ion => NAD + Glycerol 3-phosphate; catalyst: Glycerol-3-phosphate dehydrogenase [NAD(+)], cytoplasmic (GPD1)
2. Stearoyl-CoA + Glycerol 3-phosphate => Coenzyme A + LPA(18:0/0:0); catalyst: Glycerol-3-phosphate acyltransferase 1, mitochondrial (GPAM)
3. LPA(18:0/0:0) + Gondoyl-CoA => Coenzyme A + PA(18:0/20:1(11Z)); catalyst: 1-acyl-sn-glycerol-3-phosphate acyltransferase alpha (AGPAT1)
4. Water + PA(18:0/20:1(11Z)) => Phosphate + DG(18:0/20:1(11Z)/0:0); catalyst: Phosphatidate phosphatase LPIN1 (LPIN1)
5. Palmitoleyl-CoA + DG(18:0/20:1(11Z)/0:0) => Coenzyme A + TG(18:0/20:1(11Z)/16:1(9Z)); catalyst: Diacylglycerol O-acyltransferase 1 (DGAT1)

Linked pathways
Glycolysis via Dihydroxyacetone phosphate

Proteins
Glycerol-3-phosphate acyltransferase 1, mitochondrial (GPAM, Q9HCL2); Glycerol-3-phosphate dehydrogenase [NAD(+)], cytoplasmic (GPD1, P21695); 1-acyl-sn-glycerol-3-phosphate acyltransferase alpha (AGPAT1, Q99943); Diacylglycerol O-acyltransferase 1 (DGAT1, O75907); Phosphatidate phosphatase LPIN1 (LPIN1, Q14693)

Metabolites
Coenzyme A; DG(18:0/20:1(11Z)/0:0); Dihydroxyacetone phosphate; Glycerol 3-phosphate; Gondoyl-CoA; Hydrogen Ion; LPA(18:0/0:0); NAD; NADH; PA(18:0/20:1(11Z)); Palmitoleyl-CoA; Phosphate; Stearoyl-CoA; TG(18:0/20:1(11Z)/16:1(9Z)); Water

References
PMID 18238778, PMID 21873652, PMID 16214399, PMID 8944226, PMID 24549054, PMID 7772607, PMID 14702039, PMID 17974005

Pathway: De Novo Triacylglycerol Biosynthesis TG(18:0/20:1(11Z)/16:1(9Z)) (SMP0018491, PW019366)